One subsystem of 1234380.3 (emmamglass/Bacterial_Pathogens_GENRE_Database), a genome-scale metabolic model of Cutibacterium acnes C1: 16 reactions and 22 genes.
The model file names no subsystems; reactions are grouped by the subsystem or pathway that their identifiers have in BiGG, VMH, KEGG or MetaCyc, so a group may be only a fragment of its pathway.
Identifiers like brn:D1F64_02990 are KEGG genes, often of other species, which seem to stand in for this genome's matching genes.

1. (S)-1-Pyrroline-5-Carboxylate:Nadp+ Oxidoreductase, EC 1.5.1.12
   2 H2O + NADP + 1-Pyrroline-5-carboxylate <=> NADPH + L-Glutamate + H+  (cytosol)
   Genes: brn:D1F64_02990 or pacc:PAC1_03230

2. 1-Pyrroline-5-Carboxylate Dehydrogenase, EC 1.5.1.12
   2 H2O + NAD + 1-Pyrroline-5-carboxylate <=> NADH + L-Glutamate + H+  (cytosol)
   Genes: brn:D1F64_02990 or pacc:PAC1_03230

3. Glucosamine--Fructose-6-Phosphate Aminotransferase (Isomerizing), EC 2.6.1.16
   D-fructose-6-phosphate + L-Glutamine <=> L-Glutamate + D-Glucosamine phosphate  (cytosol)
   Genes: pak:HMPREF0675_4853

4. GOGAT, EC 1.4.1.13
   NADP + 2 L-Glutamate <=> NADPH + 2-Oxoglutarate + L-Glutamine + H+  (cytosol)
   Genes: pacc:PAC1_05940 or dori:FH5T_11755 or pacc:PAC1_05935

5. Glutamate Dehydrogenase 2, EC 1.4.1.3, 1.4.1.4
   H2O + NADP + L-Glutamate <=> NADPH + NH3 + 2-Oxoglutarate + H+  (cytosol)
   Genes: pacc:PAC1_05940 or dori:FH5T_11755 or pacc:PAC1_07965 or pacc:PAC1_05935

6. L-Glutamate:NAD+ oxidoreductase (deaminating), EC 1.4.1.2, 1.4.1.3, 1.4.1.4
   H2O + NAD + L-Glutamate <=> NADH + NH3 + 2-Oxoglutarate + H+  (cytosol)
   Genes: pacc:PAC1_06960

7. 2-oxoglutarate-glutamate aminotransferase, EC 2.6.1.1
   2-Oxoglutarate + L-Aspartate <=> L-Glutamate + Oxaloacetate  (cytosol)
   Genes: pmut:DPM13_18890

8. Glutamate-Ammonia Ligase, EC 6.3.1.2
   ATP + NH3 + L-Glutamate => ADP + Phosphate + L-Glutamine + H+  (cytosol)
   Genes: pac:PPA0664 or pak:HMPREF0675_3740

9. GLUN, EC 3.5.1.2, 3.5.1.38, 6.3.5.4
   H2O + L-Glutamine => NH3 + L-Glutamate  (cytosol)
   Genes: haxi:HAALTHF_04080n or pacc:PAC1_05250 or pacc:PAC1_05255

10. ASNN, EC 3.5.1.1, 3.5.1.38
   L-Asparagine + H2O => L-Aspartate + NH3  (cytosol)
   Genes: oan:Oant_0630 or pav:TIA2EST22_01845

11. ARGSS, EC 6.3.4.5
   Citrulline + ATP + L-Aspartate => PPi + AMP + 2 H+ + L-Argininosuccinate  (cytosol)
   Genes: pacc:PAC1_11195

12. 2-(Nomega-L-arginino)succinate arginine-lyase (fumarate-forming), EC 4.3.2.1
   L-Argininosuccinate <=> L-Arginine + Fumarate  (cytosol)
   Genes: pak:HMPREF0675_4391 or bpsm:BBQ_1439

13. L-Aspartate ammonia-lyase, EC 3.5.1.38, 4.3.1.1
   L-Aspartate <=> NH3 + Fumarate  (cytosol)
   Genes: pac:PPA0094

14. Succinate-Semialdehyde Dehydrogenase (Nad(P)+), EC 1.2.1.16, 1.2.1.79
   H2O + NADP + 4-Oxobutanoate <=> NADPH + Succinate + 2 H+  (cytosol)
   Genes: pacc:PAC1_00390

15. Succinate-semialdehyde dehydrogenase, EC 1.2.1.16, 1.2.1.24
   H2O + NAD + 4-Oxobutanoate <=> NADH + Succinate + 2 H+  (cytosol)
   Genes: pacc:PAC1_00390

16. L-Alanine:NAD+ oxidoreductase (deaminating), EC 1.4.1.1
   H2O + NAD + L-Alanine <=> NADH + NH3 + Pyruvate + H+  (cytosol)
   Genes: pav:TIA2EST22_11110

Genes: brn:D1F64_02990, pacc:PAC1_03230, pak:HMPREF0675_4391, bpsm:BBQ_1439, oan:Oant_0630, pav:TIA2EST22_01845, haxi:HAALTHF_04080n, pacc:PAC1_05250, pacc:PAC1_05255, pak:HMPREF0675_4853, pacc:PAC1_11195, pacc:PAC1_05940, dori:FH5T_11755, pacc:PAC1_05935, pacc:PAC1_07965, pacc:PAC1_06960, pacc:PAC1_00390, pac:PPA0664, pak:HMPREF0675_3740, pmut:DPM13_18890, pav:TIA2EST22_11110, pac:PPA0094

Subsystem: Alanine, aspartate and glutamate metabolism